Glycerophospholipid metabolism - Variovorax sp. YR566
KEGG pathway vay00564
Organism: Variovorax sp. YR566 (Prokaryotes > Bacteria > Betaproteobacteria > Variovorax)
Genes are placed on KEGG's reference pathway by orthology. The organism may not use every step.
Only part of this genome's gene assignments is listed here.
Class: Metabolism > Lipid metabolism

Reactions:
  Phosphatidylcholine => Choline phosphate + 1,2-Diacyl-sn-glycerol. Phosphatidylcholine + H2O <=> 1,2-Diacyl-sn-glycerol + Choline phosphate (R01312, EC 3.1.4.3). Catalysed by phospholipase C: ACTG4X_21260.
  Phosphatidylethanolamine => Ethanolamine phosphate + 1,2-Diacyl-sn-glycerol. Phosphatidylethanolamine + H2O <=> 1,2-Diacyl-sn-glycerol + Ethanolamine phosphate (R02052, EC 3.1.4.3). Catalysed by phospholipase C: ACTG4X_21260.
  CDP-diacylglycerol => Phosphatidylglycerophosphate. CDP-diacylglycerol + sn-Glycerol 3-phosphate <=> CMP + Phosphatidylglycerophosphate (R01801, EC 2.7.8.5). Catalysed by CDP-diacylglycerol---glycerol-3-phosphate 3-phosphatidyltransferase: pgsA (ACTG4X_23185).
  Phosphatidylglycerol => 1,2-Diacyl-sn-glycerol + 1,2-Diacyl-sn-glycerol. Phosphatidylglycerol + H2O <=> 1,2-Diacyl-sn-glycerol + sn-Glycerol 3-phosphate (R02027, EC 3.1.4.3). Catalysed by phospholipase C: ACTG4X_21260.
